nitrite reduction (hemoglobin) in an organism or community that the file does not name
Subsystem of Generated from BioCyc Pathway/Genome Database (bernardnguyen/RetSynth), a genome-scale metabolic model of an organism or community that the file does not name. It holds 3 reactions.

- a ferrohemoglobin + nitrite + H+ => a ferrihemoglobin + nitric oxide + OH- in the CCO-CYTOSOL. RXN-16805-Ferrihemoglobins/NITRIC-OXIDE/OH//Ferrohemoglobins/NITRITE/PROTON.66. (EC 1.7.2.-), no gene assigned.
- 3 a ferrohemoglobin + nitric oxide + 3 H+ => 3 a ferrihemoglobin + hydroxylamine in the CCO-CYTOSOL. RXN-16818-Ferrihemoglobins/HYDROXYLAMINE//Ferrohemoglobins/NITRIC-OXIDE/PROTON.69. (EC 1.7.2.-), no gene assigned.
- 2 a ferrohemoglobin + hydroxylamine + 2 H+ => 2 a ferrihemoglobin + ammonium + OH- in the CCO-CYTOSOL. RXN-16809-Ferrihemoglobins/AMMONIUM/OH//Ferrohemoglobins/HYDROXYLAMINE/PROTON.68. (EC 1.7.2.-), no gene assigned.